Pyruvate metabolism in an organism or community that the file does not name
Subsystem of iJM658 (Fxe/biomodels), a genome-scale metabolic model of an organism or community that the file does not name. It holds 17 reactions and 24 genes.

1. L-lactate dehydrogenase (ldh)
   NAD + LLAC ⇌ PYR + H + NADH  (cytosol)
   Genes: CgS9114_12277

2. pyruvate dehydrogenase (quinone)
   Q8 + H2O + PYR → Q8H2 + CO2 + AC  (cytosol)
   Genes: CgS9114_01200

3. acetyl-CoA synthetase (acs)
   COA + AC + ATP → AMP + PPi + ACCOA  (cytosol)

4. malate synthase (glcB)
   GLX + H2O + ACCOA → COA + H + MAL  (cytosol)
   Genes: CgS9114_09151

5. malate dehydrogenase (oxaloacetate-decarboxylating, NADP+) (maeA)
   NAD + MAL → CO2 + PYR + NADH  (cytosol)
   Genes: CgS9114_03835

6. pyruvate, water dikinase
   H2O + PYR + ATP → AMP + PEP + PI + 2 H  (cytosol)
   Genes: CgS9114_02023 or CgS9114_02028

7. phosphoenolpyruvate carboxylase
   CO2 + PEP + H2O → PI + H + OA  (cytosol)
   Genes: CgS9114_06580

8. phosphoenolpyruvate carboxykinase (GTP)
   ITP + OA ⇌ CO2 + PEP + IDP  (cytosol)
   Genes: CgS9114_12557

9. NADP-dependent malic enzyme (NADP-ME)
   NADP + MAL → CO2 + PYR + NADPH  (cytosol)
   Genes: CgS9114_03835 or CgS9114_10078

10. phosphate acetyltransferase (pta)
   PI + ACCOA ⇌ ACTP + COA  (cytosol)
   Genes: CgS9114_00485

11. acetate kinase (ackA)
   ATP + AC ⇌ ACTP + ADP  (cytosol)
   Genes: CgS9114_00490

12. acylphosphatase (acyP)
   ACTP + H2O → PI + H + AC  (cytosol)
   Genes: CgS9114_07531

13. acetyl-CoA C-acetyltransferase
   ACCOA ⇌ COA + 4 H + AACCOA  (cytosol)
   Genes: CgS9114_04175 or CgS9114_08841

14. (S)-Lactate:ferricytochrome-c 2-oxidoreductase OR L-Lactate dehydrogenase (ubiquinone)
   LLAC + MQN8 → MQL8 + PYR  (cytosol)
   Genes: CgS9114_12237

15. aldehyde dehydrogenase (NAD+)
   NAD + H2O + ACAL → 2 H + NADH + AC  (cytosol)
   Genes: (((((CgS9114_04440 or CgS9114_00910) or CgS9114_00325) or CgS9114_12207) or CgS9114_08556) or CgS9114_10912) or CgS9114_08361

16. 2-Phosphoglycolate phosphohydrolase
   H2O + LGT → DLAC + RGT + H  (cytosol)
   Genes: CgS9114_04705

17. lactoylglutathione lyase (gloA)
   MTHGXL + RGT ⇌ LGT  (cytosol)
   Genes: CgS9114_10837